Metabolic pathways - Actinoplanes sp. N902-109 (part 2 of 9)
KEGG pathway actn01100
Organism: Actinoplanes sp. N902-109 (Prokaryotes > Bacteria > Actinomycetota > Actinoplanes)
Derived from the reference map by orthology, which does not show that the pathway is active here.

## C5 isoprenoid biosynthesis, non-mevalonate pathway (module M00096, complete in this genome)
(5) 2-Phospho-4-(cytidine 5'-diphospho)-2-C-methyl-D-erythritol <=> 2-C-Methyl-D-erythritol 2,4-cyclodiphosphate. 2-Phospho-4-(cytidine 5'-diphospho)-2-C-methyl-D-erythritol <=> 2-C-Methyl-D-erythritol 2,4-cyclodiphosphate + CMP (R05637, EC 4.6.1.12). Catalysed by 2-C-methyl-D-erythritol 2,4-cyclodiphosphate synthase: L083_7836.
(6) 2-C-Methyl-D-erythritol 2,4-cyclodiphosphate <=> 1-Hydroxy-2-methyl-2-butenyl 4-diphosphate. 2-C-Methyl-D-erythritol 2,4-cyclodiphosphate + 2 Reduced ferredoxin <=> 1-Hydroxy-2-methyl-2-butenyl 4-diphosphate + H2O + 2 Oxidized ferredoxin (R08689, EC 1.17.7.1). Catalysed by (E)-4-hydroxy-3-methylbut-2-enyl-diphosphate synthase: ispG (L083_6839). Alternatively: 1-Hydroxy-2-methyl-2-butenyl 4-diphosphate + H2O + Oxidized flavodoxin <=> 2-C-Methyl-D-erythritol 2,4-cyclodiphosphate + Reduced flavodoxin (R10859, EC 1.17.7.3). Catalysed by (E)-4-hydroxy-3-methylbut-2-enyl-diphosphate synthase: ispG.
(7) 1-Hydroxy-2-methyl-2-butenyl 4-diphosphate <=> Isopentenyl diphosphate. 1-Hydroxy-2-methyl-2-butenyl 4-diphosphate + 2 Reduced ferredoxin + 2 H+ <=> Isopentenyl diphosphate + 2 Oxidized ferredoxin + H2O (R05884, EC 1.17.7.4). Catalysed by 4-hydroxy-3-methylbut-2-en-1-yl diphosphate reductase: ispH (L083_7453).
(8) Isopentenyl diphosphate <=> Dimethylallyl diphosphate (R01123, EC 5.3.3.2). Catalysed by isopentenyl-diphosphate Delta-isomerase: L083_0168.

## Heme biosynthesis, bacteria, glutamyl-tRNA => coproporphyrin III => heme (module M00926, complete in this genome)
(1) L-Glutamyl-tRNA(Glu) <=> (S)-4-Amino-5-oxopentanoate. L-Glutamyl-tRNA(Glu) + NADPH + H+ <=> (S)-4-Amino-5-oxopentanoate + tRNA(Glu) + NADP+ (R04109, EC 1.2.1.70). Catalysed by glutamyl-tRNA reductase: hemA (L083_7647).
(2) (S)-4-Amino-5-oxopentanoate <=> 5-Aminolevulinate. 5-Aminolevulinate <=> (S)-4-Amino-5-oxopentanoate (R02272, EC 5.4.3.8). Catalysed by glutamate-1-semialdehyde 2,1-aminomutase: hemL (L083_0309).
(3) 5-Aminolevulinate <=> Porphobilinogen. 2 5-Aminolevulinate <=> Porphobilinogen + 2 H2O (R00036, EC 4.2.1.24). Catalysed by porphobilinogen synthase: hemB (L083_7644).
(4) Porphobilinogen <=> Hydroxymethylbilane. 4 Porphobilinogen + H2O <=> Hydroxymethylbilane + 4 Ammonia (R00084, EC 2.5.1.61). Catalysed by hydroxymethylbilane synthase: hemC (L083_7646).
(5) Hydroxymethylbilane <=> Uroporphyrinogen III. Hydroxymethylbilane <=> Uroporphyrinogen III + H2O (R03165, EC 4.2.1.75). Catalysed by uroporphyrinogen-III synthase: L083_0979, L083_4146; uroporphyrinogen III methyltransferase / synthase: hemD (L083_7645).
(6) Uroporphyrinogen III <=> Coproporphyrinogen III. Uroporphyrinogen III <=> Coproporphyrinogen III + 4 CO2 (R03197, EC 4.1.1.37). Catalysed by uroporphyrinogen decarboxylase: hemE (L083_6670).
(7) Coproporphyrinogen III <=> Coproporphyrin III. Coproporphyrinogen III + 3 Oxygen <=> Coproporphyrin III + 3 Hydrogen peroxide (R04178, EC 1.3.3.15). Catalysed by protoporphyrinogen/coproporphyrinogen III oxidase: hemG (L083_6660).
(8) Coproporphyrin III <=> Fe-coproporphyrin III. Fe-coproporphyrin III + 2 H+ <=> Coproporphyrin III + Fe2+ (R11329, EC 4.99.1.9). Catalysed by protoporphyrin/coproporphyrin ferrochelatase: hemH (L083_2249).
(9) Fe-coproporphyrin III <=> Heme. Fe-coproporphyrin III + 2 Hydrogen peroxide <=> Heme + 2 CO2 + 4 H2O (R11522, EC 1.3.98.5). Catalysed by hydrogen peroxide-dependent heme synthase: L083_6661.

## Siroheme biosynthesis, glutamyl-tRNA => siroheme (module M00846, complete in this genome)
(1) L-Glutamyl-tRNA(Glu) <=> (S)-4-Amino-5-oxopentanoate. Reaction R04109 (hemA), as in step 1 of module M00926.
(2) (S)-4-Amino-5-oxopentanoate <=> 5-Aminolevulinate. Reaction R02272 (hemL), as in step 2 of module M00926.
(3) 5-Aminolevulinate <=> Porphobilinogen. Reaction R00036 (hemB), as in step 3 of module M00926.
(4) Porphobilinogen <=> Hydroxymethylbilane. Reaction R00084 (hemC), as in step 4 of module M00926.
(5) Hydroxymethylbilane <=> Uroporphyrinogen III. Reaction R03165 (L083_0979, L083_4146, hemD), as in step 5 of module M00926.
(6) Uroporphyrinogen III <=> Precorrin 2. 2 S-Adenosyl-L-methionine + Uroporphyrinogen III <=> 2 S-Adenosyl-L-homocysteine + Precorrin 2 (R03194, EC 2.1.1.107). Catalysed by uroporphyrin-III C-methyltransferase / precorrin-2 dehydrogenase / sirohydrochlorin ferrochelatase: cysG (L083_1438); uroporphyrinogen III methyltransferase / synthase: hemD.
(7) Precorrin 2 <=> Sirohydrochlorin. Precorrin 2 + NAD+ <=> Sirohydrochlorin + NADH + H+ (R03947, EC 1.3.1.76). Catalysed by uroporphyrin-III C-methyltransferase / precorrin-2 dehydrogenase / sirohydrochlorin ferrochelatase: cysG.
(8) Sirohydrochlorin <=> Siroheme. Siroheme + 2 H+ <=> Fe2+ + Sirohydrochlorin (R02864, EC 4.99.1.4). Catalysed by uroporphyrin-III C-methyltransferase / precorrin-2 dehydrogenase / sirohydrochlorin ferrochelatase: cysG.

## UDP-MurNAc biosynthesis, Fru-6P => UDP-MurNAc (module M00995, complete in this genome)
(1) D-Fructose 6-phosphate <=> D-Glucosamine 6-phosphate. L-Glutamine + D-Fructose 6-phosphate <=> L-Glutamate + D-Glucosamine 6-phosphate (R00768, EC 2.6.1.16). Catalysed by glutamine---fructose-6-phosphate transaminase (isomerizing): glmS (L083_0984), L083_7219.
(2) D-Glucosamine 6-phosphate <=> alpha-D-Glucosamine 1-phosphate. alpha-D-Glucosamine 1-phosphate <=> D-Glucosamine 6-phosphate (R02060, EC 5.4.2.10). Catalysed by phosphoglucosamine mutase: glmM (L083_0982).
(3) alpha-D-Glucosamine 1-phosphate <=> N-Acetyl-alpha-D-glucosamine 1-phosphate. Acetyl-CoA + alpha-D-Glucosamine 1-phosphate <=> CoA + N-Acetyl-alpha-D-glucosamine 1-phosphate (R05332, EC 2.3.1.157). Catalysed by bifunctional UDP-N-acetylglucosamine pyrophosphorylase / glucosamine-1-phosphate N-acetyltransferase: glmU (L083_7546).
(4) N-Acetyl-alpha-D-glucosamine 1-phosphate <=> UDP-N-acetyl-alpha-D-glucosamine. UTP + N-Acetyl-alpha-D-glucosamine 1-phosphate <=> Diphosphate + UDP-N-acetyl-alpha-D-glucosamine (R00416, EC 2.7.7.23). Catalysed by bifunctional UDP-N-acetylglucosamine pyrophosphorylase / glucosamine-1-phosphate N-acetyltransferase: glmU.
(5) UDP-N-acetyl-alpha-D-glucosamine <=> UDP-N-acetyl-3-(1-carboxyvinyl)-D-glucosamine. Phosphoenolpyruvate + UDP-N-acetyl-alpha-D-glucosamine <=> UDP-N-acetyl-3-(1-carboxyvinyl)-D-glucosamine + Orthophosphate (R00660, EC 2.5.1.7). Catalysed by UDP-N-acetylglucosamine 1-carboxyvinyltransferase: L083_1882, murA (L083_7054).
(6) UDP-N-acetyl-3-(1-carboxyvinyl)-D-glucosamine <=> UDP-N-acetylmuramate. UDP-N-acetylmuramate + NAD+ <=> UDP-N-acetyl-3-(1-carboxyvinyl)-D-glucosamine + NADH + H+ (R03191, EC 1.3.1.98). Catalysed by UDP-N-acetylmuramate dehydrogenase: murB (L083_7734). Alternatively: UDP-N-acetylmuramate + NADP+ <=> UDP-N-acetyl-3-(1-carboxyvinyl)-D-glucosamine + NADPH + H+ (R03192, EC 1.3.1.98). Catalysed by UDP-N-acetylmuramate dehydrogenase: murB.

## Glyoxylate cycle (module M00012, complete in this genome)
(1) Acetyl-CoA + Oxaloacetate <=> Citrate. Reaction R00351 (citA, L083_0821, L083_3609, L083_3610, L083_5181), as in step 1 of module M00009.
(2) Citrate <=> cis-Aconitate. Reaction R01325 (acnA), as in step 2 of module M00009.
(3) cis-Aconitate <=> Isocitrate. Reaction R01900 (acnA), as in step 2 of module M00009.
(4) Isocitrate <=> Glyoxylate. Isocitrate <=> Succinate + Glyoxylate (R00479, EC 4.1.3.1). Catalysed by isocitrate/methylisocitrate lyase: aceA (L083_4980).
(5) Acetyl-CoA + Glyoxylate <=> (S)-Malate. (S)-Malate + CoA <=> Acetyl-CoA + H2O + Glyoxylate (R00472, EC 2.3.3.9). Catalysed by malate synthase: L083_4979, L083_6153.
(6) (S)-Malate <=> Oxaloacetate. Reaction R00342 (mdh), as in step 10 of module M00009.

## Threonine biosynthesis, aspartate => homoserine => threonine (module M00018, complete in this genome)
(1) L-Aspartate <=> 4-Phospho-L-aspartate. Reaction R00480 (L083_4622, ask), as in step 1 of module M00016.
(2) 4-Phospho-L-aspartate <=> L-Aspartate 4-semialdehyde. Reaction R02291 (L083_1832, asd1, asd2), as in step 2 of module M00016.
(3) L-Aspartate 4-semialdehyde <=> L-Homoserine. L-Homoserine + NAD+ <=> L-Aspartate 4-semialdehyde + NADH + H+ (R01773, EC 1.1.1.3). Catalysed by homoserine dehydrogenase: L083_7091. Alternatively: L-Homoserine + NADP+ <=> L-Aspartate 4-semialdehyde + NADPH + H+ (R01775, EC 1.1.1.3). Catalysed by homoserine dehydrogenase: L083_7091.
(4) L-Homoserine <=> O-Phospho-L-homoserine. ATP + L-Homoserine <=> ADP + O-Phospho-L-homoserine (R01771, EC 2.7.1.39). Catalysed by homoserine kinase: thrB (L083_7085).
(5) O-Phospho-L-homoserine <=> L-Threonine. O-Phospho-L-homoserine + H2O <=> L-Threonine + Orthophosphate (R01466, EC 4.2.3.1). Catalysed by threonine synthase: L083_4149, L083_4502, L083_7090, L083_7789.

## Lycopene biosynthesis, geranylgeranyl-PP => lycopene (module M00097, complete in this genome)
(1) Geranylgeranyl diphosphate <=> Prephytoene diphosphate. 2 Geranylgeranyl diphosphate <=> Diphosphate + Prephytoene diphosphate (R02065, EC 2.5.1.32). Catalysed by 15-cis-phytoene synthase: psy (L083_0170).
(2) Prephytoene diphosphate <=> 15-cis-Phytoene. Prephytoene diphosphate <=> Diphosphate + 15-cis-Phytoene (R04218, EC 2.5.1.32). Catalysed by 15-cis-phytoene synthase: psy.
(3) 15-cis-Phytoene <=> 15,9'-dicis-Phytofluene. Reaction R09653. No gene is listed for this step.
(4) 15,9'-dicis-Phytofluene <=> 9,15,9'-tricis-zeta-Carotene. Reaction R09654. No gene is listed for this step.
(5) 9,15,9'-tricis-zeta-Carotene <=> 9,9'-dicis-zeta-Carotene. Reaction R09655. No gene is listed for this step.
(6) 9,9'-dicis-zeta-Carotene <=> 7,9,9'-tricis-Neurosporene. Reaction R09656. No gene is listed for this step.
(7) 7,9,9'-tricis-Neurosporene <=> 7,9,7',9'-tetracis-Lycopene. Reaction R09658. No gene is listed for this step.
(8) 7,9,7',9'-tetracis-Lycopene <=> Lycopene. Reaction R07512. No gene is listed for this step.
(9) From the product of step 2: 15-cis-Phytoene <=> all-trans-Phytofluene. 15-cis-Phytoene + Acceptor <=> all-trans-Phytofluene + Reduced acceptor (R09692, EC 1.3.99.28, 1.3.99.29, 1.3.99.31). Catalysed by phytoene desaturase: crtI (L083_0167).
(10) all-trans-Phytofluene <=> all-trans-zeta-Carotene. all-trans-Phytofluene + Acceptor <=> all-trans-zeta-Carotene + Reduced acceptor (R04787, EC 1.3.99.28, 1.3.99.29, 1.3.99.31). Catalysed by phytoene desaturase: crtI.
(11) all-trans-zeta-Carotene <=> all-trans-Neurosporene. all-trans-zeta-Carotene + Reduced acceptor + Oxygen <=> all-trans-Neurosporene + 2 H2O + Acceptor (R04798, EC 1.3.99.26, 1.3.99.28, 1.3.99.31). Catalysed by phytoene desaturase: crtI.
(12) all-trans-Neurosporene <=> Lycopene. all-trans-Neurosporene + Reduced acceptor + Oxygen <=> Lycopene + Acceptor + 2 H2O (R04800, EC 1.3.99.26, 1.3.99.31). Catalysed by phytoene desaturase: crtI.

## Purine degradation, xanthine => urea (module M00546, complete in this genome)
(1) Xanthine <=> Urate. Xanthine + NAD+ + H2O <=> Urate + NADH + H+ (R02103, EC 1.17.1.4). Catalysed by xanthine dehydrogenase YagR molybdenum-binding subunit: L083_3342, L083_6598; xanthine dehydrogenase YagS FAD-binding subunit: xdhB (L083_3341), L083_6599; xanthine dehydrogenase YagT iron-sulfur-binding subunit: L083_3340, L083_6600.
(2) Urate <=> 5-Hydroxyisourate. Urate + Oxygen + H2O <=> 5-Hydroxyisourate + Hydrogen peroxide (R02106, EC 1.7.3.3). Catalysed by urate oxidase: L083_6156.
(3) 5-Hydroxyisourate <=> 5-Hydroxy-2-oxo-4-ureido-2,5-dihydro-1H-imidazole-5-carboxylate. 5-Hydroxyisourate + H2O <=> 5-Hydroxy-2-oxo-4-ureido-2,5-dihydro-1H-imidazole-5-carboxylate (R06601, EC 3.5.2.17). Catalysed by 5-hydroxyisourate hydrolase: L083_6157.
(4) 5-Hydroxy-2-oxo-4-ureido-2,5-dihydro-1H-imidazole-5-carboxylate <=> (S)-Allantoin. 5-Hydroxy-2-oxo-4-ureido-2,5-dihydro-1H-imidazole-5-carboxylate <=> (S)-Allantoin + CO2 (R06604, EC 4.1.1.97). Catalysed by 2-oxo-4-hydroxy-4-carboxy-5-ureidoimidazoline decarboxylase: L083_6158.
(5) (S)-Allantoin <=> Allantoate. (S)-Allantoin + H2O <=> Allantoate (R02425, EC 3.5.2.5). Catalysed by allantoinase: L083_6151.
(6) Allantoate <=> Urea. Allantoate + H2O <=> (S)-Ureidoglycolate + Urea (R02422, EC 3.5.3.4). Catalysed by allantoicase: L083_6150.

## Adenine ribonucleotide degradation, AMP => Urate (module M00958, complete in this genome)
(1) AMP <=> IMP. Reaction R00181. No gene is listed for this step.
(2) IMP <=> Inosine. IMP + H2O <=> Inosine + Orthophosphate (R01126, EC 3.1.3.5). Catalysed by 5'-nucleotidase: L083_1041, L083_1198; 5'-nucleotidase: L083_2250; 5'/3'-nucleotidase: surE (L083_1745).
(3) From the substrate of step 1: AMP <=> Adenosine. AMP + H2O <=> Adenosine + Orthophosphate (R00183, EC 3.1.3.5). Catalysed by 5'-nucleotidase: L083_1041, L083_1198; 5'-nucleotidase: L083_2250; 5'/3'-nucleotidase: surE.
(4) Adenosine <=> Inosine. Adenosine + H2O <=> Inosine + Ammonia (R01560, EC 3.5.4.4). Catalysed by adenosine deaminase: L083_4318, add3 (L083_7519).
(5) Inosine <=> Hypoxanthine. Inosine + Orthophosphate <=> Hypoxanthine + alpha-D-Ribose 1-phosphate (R01863, EC 2.4.2.1). Catalysed by purine-nucleoside phosphorylase: deoD (L083_7954).
(6) Hypoxanthine <=> Xanthine. Hypoxanthine + NAD+ + H2O <=> Xanthine + NADH + H+ (R01768, EC 1.17.1.4). Catalysed by xanthine dehydrogenase YagR molybdenum-binding subunit: L083_3342, L083_6598; xanthine dehydrogenase YagS FAD-binding subunit: xdhB, L083_6599; xanthine dehydrogenase YagT iron-sulfur-binding subunit: L083_3340, L083_6600.
(7) Xanthine <=> Urate. Reaction R02103 (L083_3342, L083_6598, xdhB, L083_6599, L083_3340, L083_6600), as in step 1 of module M00546.

## Menaquinone biosynthesis, futalosine pathway (module M00930, complete in this genome)
(1) Chorismate <=> 3-[(1-Carboxyvinyl)oxy]benzoate. Chorismate <=> 3-[(1-Carboxyvinyl)oxy]benzoate + H2O (R10666, EC 4.2.1.151). Catalysed by chorismate dehydratase: L083_0405.
(2) 3-[(1-Carboxyvinyl)oxy]benzoate <=> 6-Amino-6-deoxyfutalosine. S-Adenosyl-L-methionine + 3-[(1-Carboxyvinyl)oxy]benzoate + H2O <=> 6-Amino-6-deoxyfutalosine + L-Methionine + HCO3- (R10667, EC 2.5.1.120). Catalysed by aminodeoxyfutalosine synthase: L083_0397.
(3) 6-Amino-6-deoxyfutalosine <=> Futalosine. 6-Amino-6-deoxyfutalosine + H2O <=> Futalosine + Ammonia (R10695, EC 3.5.4.40). Catalysed by aminodeoxyfutalosine deaminase: add2 (L083_6087).
(4) Futalosine <=> Dehypoxanthine futalosine. Futalosine + H2O <=> Dehypoxanthine futalosine + Hypoxanthine (R08587, EC 3.2.2.26). Catalysed by futalosine hydrolase: L083_0510.
(5) Dehypoxanthine futalosine <=> Cyclic dehypoxanthine futalosine. Dehypoxanthine futalosine + S-Adenosyl-L-methionine <=> Cyclic dehypoxanthine futalosine + 5'-Deoxyadenosine + L-Methionine (R08588, EC 1.21.98.1). Catalysed by cyclic dehypoxanthinyl futalosine synthase: L083_0413.
(6) Cyclic dehypoxanthine futalosine <=> 1,4-Dihydroxy-6-naphthoate. Cyclic dehypoxanthine futalosine <=> 1,4-Dihydroxy-6-naphthoate + Glycerone (R08589, EC 4.1.99.29). Catalysed by 5,8-dihydroxy-2-naphthoate synthase: L083_0511.

## Ornithine-ammonia cycle (module M00978, complete in this genome)
(1) Ammonia <=> L-Glutamine. ATP + L-Glutamate + Ammonia <=> ADP + Orthophosphate + L-Glutamine (R00253, EC 6.3.1.2). Catalysed by glutamine synthetase: L083_1840, glnA (L083_1851), L083_6824.
(2) L-Glutamine <=> Carbamoyl phosphate. 2 ATP + L-Glutamine + HCO3- + H2O <=> 2 ADP + Orthophosphate + L-Glutamate + Carbamoyl phosphate (R00575, EC 6.3.5.5). Catalysed by carbamoyl-phosphate synthase large subunit: carB (L083_5928); carbamoyl-phosphate synthase small subunit: carA (L083_5929).
(3) Carbamoyl phosphate <=> L-Citrulline. Carbamoyl phosphate + L-Ornithine <=> Orthophosphate + L-Citrulline (R01398, EC 2.1.3.3). Catalysed by ornithine carbamoyltransferase: argF (L083_5870).
(4) L-Citrulline <=> N-(L-Arginino)succinate. ATP + L-Citrulline + L-Aspartate <=> AMP + Diphosphate + N-(L-Arginino)succinate (R01954, EC 6.3.4.5). Catalysed by argininosuccinate synthase: argG (L083_5867).
(5) N-(L-Arginino)succinate <=> L-Arginine. N-(L-Arginino)succinate <=> Fumarate + L-Arginine (R01086, EC 4.3.2.1). Catalysed by argininosuccinate lyase: argH (L083_5865).
(6) L-Arginine <=> CO2 + Ammonia. L-Arginine + 2 H2O <=> L-Ornithine + CO2 + 2 Ammonia (R13308, EC 3.5.3.27). Catalysed by arginine dihydrolase: L083_7178, L083_8142.

## Ornithine biosynthesis, glutamate => ornithine (module M00028, complete in this genome)
(1) L-Glutamate <=> N-Acetyl-L-glutamate. Acetyl-CoA + L-Glutamate <=> CoA + N-Acetyl-L-glutamate (R00259, EC 2.3.1.1). Catalysed by amino-acid N-acetyltransferase: L083_1092; glutamate N-acetyltransferase / amino-acid N-acetyltransferase: argJ (L083_5873); N-acetylglutamate synthase: L083_7366.
(2) N-Acetyl-L-glutamate <=> N-Acetyl-L-glutamate 5-phosphate. ATP + N-Acetyl-L-glutamate <=> ADP + N-Acetyl-L-glutamate 5-phosphate (R02649, EC 2.7.2.8). Catalysed by acetylglutamate kinase: argB (L083_5872).
(3) N-Acetyl-L-glutamate 5-phosphate <=> N-Acetyl-L-glutamate 5-semialdehyde. N-Acetyl-L-glutamate 5-semialdehyde + Orthophosphate + NADP+ <=> N-Acetyl-L-glutamate 5-phosphate + NADPH + H+ (R03443, EC 1.2.1.38). Catalysed by N-acetyl-gamma-glutamyl-phosphate reductase: argC (L083_5874).
(4) N-Acetyl-L-glutamate 5-semialdehyde <=> N-Acetylornithine. N-Acetylornithine + 2-Oxoglutarate <=> N-Acetyl-L-glutamate 5-semialdehyde + L-Glutamate (R02283, EC 2.6.1.11). Catalysed by acetylornithine/N-succinyldiaminopimelate aminotransferase: L083_5871.
(5) N-Acetylornithine <=> L-Ornithine. N-Acetylornithine + L-Glutamate <=> L-Ornithine + N-Acetyl-L-glutamate (R02282, EC 2.3.1.35). Catalysed by glutamate N-acetyltransferase / amino-acid N-acetyltransferase: argJ.

## Guanine ribonucleotide biosynthesis, IMP => GDP,GTP (module M00050, complete in this genome)
(1) IMP <=> Xanthosine 5'-phosphate. IMP + NAD+ + H2O <=> Xanthosine 5'-phosphate + NADH + H+ (R01130, EC 1.1.1.205). Catalysed by IMP dehydrogenase: guaB (L083_1017), L083_1018.
(2) Xanthosine 5'-phosphate <=> GMP. ATP + Xanthosine 5'-phosphate + Ammonia <=> AMP + Diphosphate + GMP (R01230, EC 6.3.5.2). Catalysed by GMP synthase (glutamine-hydrolysing): guaA (L083_1025). Alternatively: ATP + Xanthosine 5'-phosphate + L-Glutamine + H2O <=> AMP + Diphosphate + GMP + L-Glutamate (R01231, EC 6.3.5.2). Catalysed by GMP synthase (glutamine-hydrolysing): guaA.
(3) GMP <=> GDP. ATP + GMP <=> ADP + GDP (R00332, EC 2.7.4.8). Catalysed by guanylate kinase: gmk (L083_5923).
(4) GDP <=> GTP. ATP + GDP <=> ADP + GTP (R00330, EC 2.7.4.6). Catalysed by nucleoside-diphosphate kinase: ndk (L083_1510).

## Pyrimidine ribonucleotide biosynthesis, UMP => UDP/UTP,CDP/CTP (module M00052, complete in this genome)
(1) UMP <=> UDP. ATP + UMP <=> ADP + UDP (R00158, EC 2.7.4.22). Catalysed by uridylate kinase: pyrH (L083_6851).
(2) UDP <=> UTP. ATP + UDP <=> ADP + UTP (R00156, EC 2.7.4.6). Catalysed by nucleoside-diphosphate kinase: ndk.
(3) UTP <=> CTP. ATP + UTP + Ammonia <=> ADP + Orthophosphate + CTP (R00571, EC 6.3.4.2). Catalysed by CTP synthase: pyrG (L083_5808). Alternatively: ATP + UTP + L-Glutamine + H2O <=> ADP + Orthophosphate + CTP + L-Glutamate (R00573, EC 6.3.4.2). Catalysed by CTP synthase: pyrG.
(4) CTP <=> CDP. ATP + CDP <=> ADP + CTP (R00570, EC 2.7.4.6). Catalysed by nucleoside-diphosphate kinase: ndk.

## Glucuronate degradation, glucuronate => pyruvate + glyceraldehyde-3P (module M00061, complete in this genome)
(1) D-Glucuronate <=> D-Fructuronate (R01482, EC 5.3.1.12). Catalysed by glucuronate isomerase: L083_3787, uxaC (L083_6339).
(2) D-Fructuronate <=> D-Mannonate. D-Mannonate + NAD+ <=> D-Fructuronate + NADH + H+ (R02454, EC 1.1.1.57). Catalysed by fructuronate reductase: L083_3786, L083_6337.
(3) D-Mannonate <=> 2-Dehydro-3-deoxy-D-gluconate. D-Mannonate <=> 2-Dehydro-3-deoxy-D-gluconate + H2O (R05606, EC 4.2.1.8). Catalysed by mannonate dehydratase: L083_3753.
(4) 2-Dehydro-3-deoxy-D-gluconate <=> 2-Dehydro-3-deoxy-6-phospho-D-gluconate. ATP + 2-Dehydro-3-deoxy-D-gluconate <=> ADP + 2-Dehydro-3-deoxy-6-phospho-D-gluconate (R01541, EC 2.7.1.45). Catalysed by 2-dehydro-3-deoxygluconokinase: L083_5682, kdgK (L083_6398).
(5) 2-Dehydro-3-deoxy-6-phospho-D-gluconate <=> Pyruvate + D-Glyceraldehyde 3-phosphate. 2-Dehydro-3-deoxy-6-phospho-D-gluconate <=> D-Glyceraldehyde 3-phosphate + Pyruvate (R05605, EC 4.1.2.14). Catalysed by 2-dehydro-3-deoxyphosphogluconate aldolase / (4S)-4-hydroxy-2-oxoglutarate aldolase: L083_5681, kdgA (L083_6397).

## NAD biosynthesis, aspartate => quinolinate => NAD (module M00115, complete in this genome)
(1) L-Aspartate <=> Iminoaspartate. L-Aspartate + Oxygen <=> Iminoaspartate + Hydrogen peroxide (R00481, EC 1.4.3.16). Catalysed by L-aspartate oxidase: nadB (L083_7857).
(2) Iminoaspartate <=> Quinolinate. Quinolinate + 2 H2O + Orthophosphate <=> Iminoaspartate + Glycerone phosphate (R04292, EC 2.5.1.72). Catalysed by quinolinate synthase: nadA (L083_1883).
(3) Quinolinate <=> Nicotinate D-ribonucleotide. Nicotinate D-ribonucleotide + Diphosphate + CO2 <=> Quinolinate + 5-Phospho-alpha-D-ribose 1-diphosphate (R03348, EC 2.4.2.19). Catalysed by nicotinate-nucleotide pyrophosphorylase (carboxylating): nadC (L083_7856).
(4) Nicotinate D-ribonucleotide <=> Deamino-NAD+. ATP + Nicotinate D-ribonucleotide <=> Diphosphate + Deamino-NAD+ (R03005, EC 2.7.7.18). Catalysed by nicotinate-nucleotide adenylyltransferase: nadD (L083_1530).
(5) Deamino-NAD+ <=> NAD+. ATP + Deamino-NAD+ + L-Glutamine + H2O <=> AMP + Diphosphate + NAD+ + L-Glutamate (R00257, EC 6.3.5.1). Catalysed by NAD+ synthase (glutamine-hydrolysing): nadE (L083_1839).

## Pantothenate biosynthesis, valine/L-aspartate => pantothenate (module M00119, complete in this genome)
(1) L-Valine <=> 3-Methyl-2-oxobutanoic acid. Reaction R01214 (L083_1498, ilvE), as in step 5 of module M00019.
(2) 3-Methyl-2-oxobutanoic acid <=> 2-Dehydropantoate. 5,10-Methylenetetrahydrofolate + 3-Methyl-2-oxobutanoic acid + H2O <=> Tetrahydrofolate + 2-Dehydropantoate (R01226, EC 2.1.2.11). Catalysed by 3-methyl-2-oxobutanoate hydroxymethyltransferase: panB (L083_1838).
(3) 2-Dehydropantoate <=> (R)-Pantoate. (R)-Pantoate + NADP+ <=> 2-Dehydropantoate + NADPH + H+ (R02472, EC 1.1.1.169). Catalysed by 2-dehydropantoate 2-reductase: L083_1756, apbA (L083_6172).
(4) New starting compound: L-Aspartate <=> beta-Alanine. L-Aspartate <=> beta-Alanine + CO2 (R00489, EC 4.1.1.11). Catalysed by aspartate 1-decarboxylase: L083_1575, panD (L083_7859).
(5) (R)-Pantoate + beta-Alanine <=> Pantothenate. ATP + (R)-Pantoate + beta-Alanine <=> AMP + Diphosphate + Pantothenate (R02473, EC 6.3.2.1). Catalysed by pantoate--beta-alanine ligase: panC (L083_7861).

## Coenzyme A biosynthesis, pantothenate => CoA (module M00120, complete in this genome)
(1) Pantothenate <=> D-4'-Phosphopantothenate. ATP + Pantothenate <=> ADP + D-4'-Phosphopantothenate (R03018, EC 2.7.1.33). Catalysed by type III pantothenate kinase: L083_7855.
(2) D-4'-Phosphopantothenate <=> (R)-4'-Phosphopantothenoyl-L-cysteine. CTP + D-4'-Phosphopantothenate + L-Cysteine <=> CMP + Diphosphate + (R)-4'-Phosphopantothenoyl-L-cysteine (R04231, EC 6.3.2.5). Catalysed by phosphopantothenoylcysteine decarboxylase / phosphopantothenate---cysteine ligase: dfp (L083_5921).
(3) (R)-4'-Phosphopantothenoyl-L-cysteine <=> Pantetheine 4'-phosphate. (R)-4'-Phosphopantothenoyl-L-cysteine <=> Pantetheine 4'-phosphate + CO2 (R03269, EC 4.1.1.36). Catalysed by phosphopantothenoylcysteine decarboxylase / phosphopantothenate---cysteine ligase: dfp.
(4) Pantetheine 4'-phosphate <=> Dephospho-CoA. ATP + Pantetheine 4'-phosphate <=> Diphosphate + Dephospho-CoA (R03035, EC 2.7.7.3). Catalysed by pantetheine-phosphate adenylyltransferase: L083_3852, coaD (L083_6910).
(5) Dephospho-CoA <=> CoA. ATP + Dephospho-CoA <=> ADP + CoA (R00130, EC 2.7.1.24). Catalysed by dephospho-CoA kinase: coaE (L083_2125).

## Methionine degradation (module M00035, complete in this genome)
(1) L-Methionine <=> S-Adenosyl-L-methionine. Orthophosphate + Diphosphate + S-Adenosyl-L-methionine <=> ATP + L-Methionine + H2O (R00177, EC 2.5.1.6). Catalysed by S-adenosylmethionine synthetase: metK (L083_1822), L083_3032, L083_5920, L083_7151.
(2) S-Adenosyl-L-methionine <=> S-Adenosyl-L-homocysteine. S-Adenosyl-L-methionine + DNA cytosine <=> S-Adenosyl-L-homocysteine + 5-Methylcytosine in DNA (R04858, EC 2.1.1.37). Catalysed by DNA (cytosine-5)-methyltransferase 1: L083_0210, L083_8016.
(3) S-Adenosyl-L-homocysteine <=> L-Homocysteine. S-Adenosyl-L-homocysteine + H2O <=> Adenosine + L-Homocysteine (R00192, EC 3.13.2.1). Catalysed by adenosylhomocysteinase: L083_0735, sahH (L083_1823).
(4) L-Serine + L-Homocysteine <=> L-Cystathionine. L-Serine + L-Homocysteine <=> L-Cystathionine + H2O (R01290, EC 4.2.1.22). Catalysed by cystathionine beta-synthase: cysM (L083_1111).

## Adenine ribonucleotide biosynthesis, IMP => ADP,ATP (module M00049, complete in this genome)
(1) IMP <=> N6-(1,2-Dicarboxyethyl)-AMP. GTP + IMP + L-Aspartate <=> GDP + Orthophosphate + N6-(1,2-Dicarboxyethyl)-AMP (R01135, EC 6.3.4.4). Catalysed by adenylosuccinate synthase: purA (L083_0124), L083_6284.
(2) N6-(1,2-Dicarboxyethyl)-AMP <=> AMP. N6-(1,2-Dicarboxyethyl)-AMP <=> Fumarate + AMP (R01083, EC 4.3.2.2). Catalysed by adenylosuccinate lyase: purB.
(3) AMP <=> ADP. ATP + AMP <=> 2 ADP (R00127, EC 2.7.4.3). Catalysed by adenylate kinase: adk (L083_0945), L083_5830.
(4) ADP <=> ATP. ATP + NDP <=> ADP + Nucleoside triphosphate (R00331, EC 2.7.4.6). Catalysed by nucleoside-diphosphate kinase: ndk.

## UDP-Glc biosynthesis, Glc => UDP-Glc (module M00549, complete in this genome)
(1) alpha-D-Glucose <=> alpha-D-Glucose 6-phosphate. Reaction R01786 (L083_1920, glcK, L083_7801), as in step 1 of module M00001. Alternatively: Reaction R02189 (ppgK, L083_6616), as in step 1 of module M00001.
(2) alpha-D-Glucose 6-phosphate <=> D-Glucose 1-phosphate. D-Glucose 1-phosphate <=> alpha-D-Glucose 6-phosphate (R00959, EC 5.4.2.2). Catalysed by phosphoglucomutase: pgmA (L083_3824).
(3) D-Glucose 1-phosphate <=> UDP-glucose. UTP + D-Glucose 1-phosphate <=> Diphosphate + UDP-glucose (R00289, EC 2.7.7.9). Catalysed by UTP--glucose-1-phosphate uridylyltransferase: gtaB (L083_7586).

## Glycine cleavage system (module M00621, complete in this genome)
(1) Glycine + Lipoylprotein <=> [Protein]-S8-aminomethyldihydrolipoyllysine + CO2 (R03425, EC 1.4.4.2). Catalysed by glycine cleavage system P protein (glycine dehydrogenase): gcvP (L083_4003).
(2) [Protein]-S8-aminomethyldihydrolipoyllysine + Tetrahydrofolate <=> Dihydrolipoylprotein + 5,10-Methylenetetrahydrofolate + Ammonia (R04125, EC 2.1.2.10). Catalysed by glycine cleavage system T protein (aminomethyltransferase): gcvT (L083_1867).
(3) Dihydrolipoylprotein <=> Lipoylprotein. Dihydrolipoylprotein + NAD+ <=> Lipoylprotein + NADH + H+ (R03815, EC 1.8.1.4). Catalysed by dihydrolipoyl dehydrogenase: L083_1864.
(4) From the substrate of step 2: Glycine + Tetrahydrofolate <=> Ammonia + 5,10-Methylenetetrahydrofolate. Glycine + Tetrahydrofolate + NAD+ <=> 5,10-Methylenetetrahydrofolate + Ammonia + CO2 + NADH + H+ (R01221, EC 1.4.1.27). Catalysed by glycine cleavage system P protein (glycine dehydrogenase): gcvP; dihydrolipoyl dehydrogenase: L083_1864; glycine cleavage system T protein (aminomethyltransferase): gcvT; glycine cleavage system H protein: gcvH (L083_4026).

## Galactose degradation, Leloir pathway, galactose => alpha-D-glucose-1P (module M00632, complete in this genome)
(1) D-Galactose <=> alpha-D-Galactose (R10619, EC 5.1.3.3). Catalysed by aldose 1-epimerase: yihR (L083_0527), galM (L083_3594).
(2) alpha-D-Galactose <=> alpha-D-Galactose 1-phosphate. ATP + alpha-D-Galactose <=> ADP + alpha-D-Galactose 1-phosphate (R01092, EC 2.7.1.6). Catalysed by galactokinase: galK (L083_7536).
(3) alpha-D-Galactose 1-phosphate + UDP-glucose <=> UDP-alpha-D-galactose + D-Glucose 1-phosphate. UDP-glucose + alpha-D-Galactose 1-phosphate <=> D-Glucose 1-phosphate + UDP-alpha-D-galactose (R00955, EC 2.7.7.12). Catalysed by UDPglucose--hexose-1-phosphate uridylyltransferase: galT (L083_1057).
(4) UDP-alpha-D-galactose <=> UDP-glucose. UDP-glucose <=> UDP-alpha-D-galactose (R00291, EC 5.1.3.2). Catalysed by UDP-glucose 4-epimerase: L083_0300, L083_2811, L083_4840, L083_7534, L083_7655.

## Leucine biosynthesis, 2-oxoisovalerate => 2-oxoisocaproate (module M00432, complete in this genome)
(1) 3-Methyl-2-oxobutanoic acid + Acetyl-CoA <=> alpha-Isopropylmalate. alpha-Isopropylmalate + CoA <=> Acetyl-CoA + 3-Methyl-2-oxobutanoic acid + H2O (R01213, EC 2.3.3.13). Catalysed by 2-isopropylmalate synthase: L083_5567, L083_6958, leuA (L083_7920).
(2) alpha-Isopropylmalate => (2R,3S)-3-Isopropylmalate. alpha-Isopropylmalate <=> 2-Isopropylmaleate + H2O (R03968, EC 4.2.1.33). Catalysed by 3-isopropylmalate/(R)-2-methylmalate dehydratase large subunit: leuC (L083_5566), L083_6937; 3-isopropylmalate/(R)-2-methylmalate dehydratase small subunit: leuD (L083_5565), L083_6936. Then: (2R,3S)-3-Isopropylmalate <=> 2-Isopropylmaleate + H2O (R04001, EC 4.2.1.33). Catalysed by 3-isopropylmalate/(R)-2-methylmalate dehydratase large subunit: leuC, L083_6937; 3-isopropylmalate/(R)-2-methylmalate dehydratase small subunit: leuD, L083_6936.
(3) (2R,3S)-3-Isopropylmalate <=> 4-Methyl-2-oxopentanoate. (2R,3S)-3-Isopropylmalate + NAD+ <=> (2S)-2-Isopropyl-3-oxosuccinate + NADH + H+ (R04426, EC 1.1.1.85). Catalysed by 3-isopropylmalate dehydrogenase: leuB (L083_5563), L083_6962. Then: 4-Methyl-2-oxopentanoate + CO2 <=> (2S)-2-Isopropyl-3-oxosuccinate (R01652). Non-enzymatic.

## dTDP-L-Rha biosynthesis, Glc-1P => dTDP-L-Rha (module M00793, complete in this genome)
(1) D-Glucose 1-phosphate <=> dTDP-glucose. dTTP + D-Glucose 1-phosphate <=> Diphosphate + dTDP-glucose (R02328, EC 2.7.7.24). Catalysed by glucose-1-phosphate thymidylyltransferase: L083_3142, L083_3224.
(2) dTDP-glucose <=> dTDP-4-oxo-6-deoxy-D-glucose. dTDP-glucose <=> dTDP-4-oxo-6-deoxy-D-glucose + H2O (R06513, EC 4.2.1.46). Catalysed by dTDP-glucose 4,6-dehydratase: acbB (L083_3137), L083_3188, L083_5067, L083_8119.
(3) dTDP-4-oxo-6-deoxy-D-glucose <=> dTDP-4-dehydro-beta-L-rhamnose (R06514, EC 5.1.3.13). Catalysed by dTDP-4-dehydrorhamnose 3,5-epimerase: L083_3228.
(4) dTDP-4-dehydro-beta-L-rhamnose <=> dTDP-L-rhamnose. dTDP-L-rhamnose + NADP+ <=> dTDP-4-dehydro-beta-L-rhamnose + NADPH + H+ (R02777, EC 1.1.1.133). Catalysed by dTDP-4-dehydrorhamnose reductase: L083_5958.

## Glycogen biosynthesis, glucose-1P => glycogen/starch (module M00854, complete in this genome)
(1) D-Glucose 1-phosphate <=> UDP-glucose. Reaction R00289 (gtaB), as in step 3 of module M00549.
(2) UDP-glucose <=> Amylose. UDP-glucose + Amylose <=> UDP + Amylose (R00292, EC 2.4.1.11). Catalysed by glycogen synthase: L083_2814, L083_6171.
(3) From the substrate of step 1: D-Glucose 1-phosphate <=> ADP-glucose. ATP + D-Glucose 1-phosphate <=> Diphosphate + ADP-glucose (R00948, EC 2.7.7.27). Catalysed by glucose-1-phosphate adenylyltransferase: glgC (L083_4039).
(4) ADP-glucose <=> Amylose. Reaction R02421. No gene is listed for this step.
(5) Amylose <=> Starch (R02110, EC 2.4.1.18). Catalysed by 1,4-alpha-glucan branching enzyme: glgB (L083_5208).

## Lipoic acid biosynthesis, plants and bacteria, octanoyl-ACP => dihydrolipoyl-E2/H (module M00881, complete in this genome)
(1) Octanoyl-[acp] <=> [Lipoyl-carrier protein E2]-N6-octanoyl-L-lysine. Octanoyl-[acp] + Lipoyl-carrier protein E2 <=> [Lipoyl-carrier protein E2]-N6-octanoyl-L-lysine + Acyl-carrier protein (R12427, EC 2.3.1.181). Catalysed by lipoyl(octanoyl) transferase: lipB (L083_1858), L083_8078.
